One subsystem of Lactobacillus brevis strain CRL 2013 (Tjmoutinho/Lactobacillus), a genome-scale metabolic model of Levilactobacillus brevis: 14 reactions and 16 genes.
The model file names no subsystems; reactions are grouped by the subsystem or pathway that their identifiers have in BiGG, VMH, KEGG or MetaCyc, so a group may be only a fragment of its pathway.

reaction | equation | compartment | EC | gene rule | PMID
CDP-3,6-dideoxy-D-glucose 2-epimerase | CDPparatose ⇌ CDPtyvelose | cytosol | 5.1.3.10 | 1580__SBML_DOTtSBML_DOT__peg_._2631 or 1580__SBML_DOTtSBML_DOT__peg_._888 or 1580__SBML_DOTtSBML_DOT__peg_._952 | -
N-Acetyl-D-glucosamine 1-phosphate 1,6-phosphomutase | N-Acetyl-D-glucosamine 6-phosphate ⇌ N-Acetyl-D-glucosamine1-phosphate | cytosol | 5.4.2.3 | 1580__SBML_DOTtSBML_DOT__peg_._400 or 1580__SBML_DOTtSBML_DOT__peg_._933 | -
UTP:N-acetyl-alpha-D-glucosamine-1-phosphate uridylyltransferase | UTP + N-Acetyl-D-glucosamine1-phosphate ⇌ PPi + UDP-N-acetylglucosamine | cytosol | 2.7.7.23 | 1580__SBML_DOTtSBML_DOT__peg_._2451 and 1580__SBML_DOTtSBML_DOT__peg_._2451 | -
UDP-N-acetyl-D-glucosamine 2-epimerase | H2O + UDP-N-acetylglucosamine → UDP + N-Acetyl-D-mannosamine | cytosol | 3.2.1.183, 5.1.3.14 | 1580__SBML_DOTtSBML_DOT__peg_._2631 or 1580__SBML_DOTtSBML_DOT__peg_._888 or 1580__SBML_DOTtSBML_DOT__peg_._952 | -
UDP-N-acetyl-D-glucosamine 4-epimerase | UDP-N-acetylglucosamine ⇌ UDP-N-acetyl-D-galactosamine | cytosol | 5.1.3.2, 5.1.3.7 | 1580__SBML_DOTtSBML_DOT__peg_._2644 or 1580__SBML_DOTtSBML_DOT__peg_._574 | -
UDP-N-acetyl-D-glucosamine 2-epimerase | UDP-N-acetylglucosamine ⇌ UDP-N-acetyl-D-mannosamine | cytosol | 5.1.3.14 | 1580__SBML_DOTtSBML_DOT__peg_._2631 or 1580__SBML_DOTtSBML_DOT__peg_._888 or 1580__SBML_DOTtSBML_DOT__peg_._952 | -
Phosphoenolpyruvate:UDP-N-acetyl-D-glucosamine 1-carboxyvinyl-transferase | UDP-N-acetylglucosamine + Phosphoenolpyruvate ⇌ Phosphate + UDP-N-acetylglucosamine enolpyruvate | cytosol | 2.5.1.7 | 1580__SBML_DOTtSBML_DOT__peg_._2181 or 1580__SBML_DOTtSBML_DOT__peg_._2470 | -
UDP-N-acetylmuramate:NADP+ oxidoreductase | NADP + UDP-MurNAc ⇌ NADPH + H+ + UDP-N-acetylglucosamine enolpyruvate | cytosol | 1.1.1.158, 1.3.1.98 | 1580__SBML_DOTtSBML_DOT__peg_._2257 | -
N-Acetyl-D-glucosamine-6-phosphate amidohydrolase | H2O + N-Acetyl-D-glucosamine 6-phosphate ⇌ Acetate + D-Glucosamine phosphate | cytosol | 3.5.1.25 | 1580__SBML_DOTtSBML_DOT__peg_._2394 | -
D-glucosamine-6-phosphate aminohydrolase (ketol isomerizing) | H2O + D-Glucosamine phosphate → NH3 + D-fructose-6-phosphate | cytosol | 3.5.99.6 | 1580__SBML_DOTtSBML_DOT__peg_._2249 | -
D-Glucosamine 1-phosphate 1,6-phosphomutase | D-Glucosamine1-phosphate ⇌ D-Glucosamine phosphate | cytosol | 5.4.2.10 | 1580__SBML_DOTtSBML_DOT__peg_._2252 | -
UDP-glucose 4,6-hydro-lyase (UDP-4-dehydro-6-deoxy-D-glucose-forming) | UDP-glucose ⇌ H2O + UDP-4-oxo-6-deoxy-D-glucose | cytosol | 4.2.1.76 | 1580__SBML_DOTtSBML_DOT__peg_._1055 | -
Acetyl-CoA:D-glucosamine-1-phosphate N-acetyltransferase | Acetyl-CoA + D-Glucosamine1-phosphate → CoA + H+ + N-Acetyl-D-glucosamine1-phosphate | cytosol | 2.3.1.157 | 1580__SBML_DOTtSBML_DOT__peg_._2451 and 1580__SBML_DOTtSBML_DOT__peg_._2451 | -
ATP:D-galacturonate 1-phosphotransferase | ATP + D-Galacturonate ⇌ ADP + H+ + D-Galacturonate 1-phosphate | cytosol | 2.7.1.44 | 1580__SBML_DOTtSBML_DOT__peg_._1400 | -

Subsystem: Amino sugar and nucleotide sugar metabolism